AGORA2 Escherichia coli E2348 69: Aminobenzoate degradation
Organism: Escherichia coli E2348 69
4 reactions and 6 genes.

1. 4 hydroxybenzoate carboxy lyase phenol forming
   4-hydroxybenzoate + H+ <-> CO2 + Phenol  (cytosol)
   Genes: L890_RS15760

2. 4-Nitrophenyl phosphate phosphohydrolase, EC 3.1.3.1, 3.1.3.2, 3.1.3.41
   4-nitrophenyl phosphate(2-) + H2O -> H+ + phosphate + 4-Hydroxynitrobenzene, p-Nitrophenol  (cytosol)
   Genes: (L890_RS11380 or WP_000814404.1) or WP_000114251.1

3. ATP:anthranilate N-adenylyltransferase
   anthranilate + ATP <-> N-Adenylylanthranilate + Diphosphate  (cytosol)
   Genes: L890_RS07370

4. Acylamide aminohydrolase, EC 3.5.1.4
   Benzamide + H2O -> benzoate + Ammonium  (cytosol)
   Genes: L890_RS09155